A KEGG organism pathway
Organism: Panicum hallii (Hall's panicgrass) (Eukaryotes > Plants > Monocots > Grass family) (part 2 of 12)
Genes are placed on KEGG's reference pathway by orthology. The organism may not use every step.

## Reaction sequence 6
6) 4-Hydroxycinnamyl aldehyde <=> 4-Coumaryl alcohol. 4-Hydroxycinnamyl aldehyde + NADPH + H+ <=> 4-Coumaryl alcohol + NADP+ (R07437, EC 1.1.1.195). Catalysed by cinnamyl-alcohol dehydrogenase: 112874392, 112874397, 112881555, 112881767, 112882179, 112882943, 112897817, 112900423, 112900439.
7) From the product of step 4: p-Coumaroyl-CoA <=> 4-Coumaroylshikimate. p-Coumaroyl-CoA + Shikimate <=> CoA + 4-Coumaroylshikimate (R02416, EC 2.3.1.133). Catalysed by shikimate O-hydroxycinnamoyltransferase: 112880602, 112882508, 112886631, 112889900, 112890136, 112896968, 112897893, 112900212, 112901538.
8) 4-Coumaroylshikimate <=> 5-O-Caffeoylshikimic acid. 4-Coumaroylshikimate + [Reduced NADPH---hemoprotein reductase] + Oxygen <=> 5-O-Caffeoylshikimic acid + [Oxidized NADPH---hemoprotein reductase] + H2O (R06582, EC 1.14.14.96). Catalysed by 5-O-(4-coumaroyl)-D-quinate 3'-monooxygenase: 112887100, 112894578.
9) 5-O-Caffeoylshikimic acid <=> Caffeoyl-CoA. 5-O-Caffeoylshikimic acid + CoA <=> Caffeoyl-CoA + Shikimate (R07433, EC 2.3.1.133). Catalysed by shikimate O-hydroxycinnamoyltransferase: 112880602, 112882508, 112886631, 112889900, 112890136, 112896968, 112897893, 112900212, 112901538.
10) Caffeoyl-CoA <=> Feruloyl-CoA. S-Adenosyl-L-methionine + Caffeoyl-CoA <=> S-Adenosyl-L-homocysteine + Feruloyl-CoA (R01942, EC 2.1.1.104). Catalysed by caffeoyl-CoA O-methyltransferase: 112890743.
11) Feruloyl-CoA <=> Coniferyl aldehyde. Coniferyl aldehyde + CoA + NADP+ <=> Feruloyl-CoA + NADPH + H+ (R02193, EC 1.2.1.44). Catalysed by cinnamoyl-CoA reductase: 112872776, 112874714, 112879317, 112890951, 112896402, 112896712, 112897181, 112897193, 112900472.
12) Coniferyl aldehyde <=> Coniferyl alcohol. Coniferyl alcohol + NADP+ <=> Coniferyl aldehyde + NADPH + H+ (R02593, EC 1.1.1.195). Catalysed by cinnamyl-alcohol dehydrogenase: 112874392, 112874397, 112881555, 112881767, 112882179, 112882943, 112897817, 112900423, 112900439.
13) From the product of step 11: Coniferyl aldehyde <=> 5-Hydroxyconiferaldehyde. Coniferyl aldehyde + NADPH + H+ + Oxygen <=> 5-Hydroxyconiferaldehyde + NADP+ + H2O (R06572, EC 1.14.13.-). Catalysed by ferulate-5-hydroxylase: 112873900.
14) 5-Hydroxyconiferaldehyde <=> Sinapoyl aldehyde. 5-Hydroxyconiferaldehyde + S-Adenosyl-L-methionine <=> Sinapoyl aldehyde + S-Adenosyl-L-homocysteine (R06576, EC 2.1.1.68). Catalysed by caffeic acid 3-O-methyltransferase / acetylserotonin O-methyltransferase / flavone 3'-O-methyltransferase: 112897072.
15) Sinapoyl aldehyde <=> Sinapyl alcohol. Sinapyl alcohol + NADP+ <=> Sinapoyl aldehyde + NADPH + H+ (R03918, EC 1.1.1.195). Catalysed by cinnamyl-alcohol dehydrogenase: 112874392, 112874397, 112881555, 112881767, 112882179, 112882943, 112897817, 112900423, 112900439.

## Reaction sequence 7
1) CO2 + D-Ribulose 1,5-bisphosphate <=> 3-Phospho-D-glycerate. D-Ribulose 1,5-bisphosphate + CO2 + H2O <=> 2 3-Phospho-D-glycerate (R00024, EC 4.1.1.39). Catalysed by ribulose-bisphosphate carboxylase large chain: 112902360; ribulose-bisphosphate carboxylase small chain: 112883790, 112883792, 112884337, 112886942, 112886960, 112888010.
2) 3-Phospho-D-glycerate <=> 3-Phospho-D-glyceroyl phosphate. ATP + 3-Phospho-D-glycerate <=> ADP + 3-Phospho-D-glyceroyl phosphate (R01512, EC 2.7.2.3). Catalysed by phosphoglycerate kinase: 112875205, 112878750, 112884972, 112890173.
3) 3-Phospho-D-glyceroyl phosphate <=> D-Glyceraldehyde 3-phosphate. D-Glyceraldehyde 3-phosphate + Orthophosphate + NAD+ <=> 3-Phospho-D-glyceroyl phosphate + NADH + H+ (R01061, EC 1.2.1.12). Catalysed by glyceraldehyde 3-phosphate dehydrogenase (phosphorylating): 112889037, 112892185, 112894496, 112894521, 112896606, 112896623, 112901018, 112902454. Alternatively: D-Glyceraldehyde 3-phosphate + Orthophosphate + NADP+ <=> 3-Phospho-D-glyceroyl phosphate + NADPH + H+ (R01063, EC 1.2.1.13). Catalysed by glyceraldehyde-3-phosphate dehydrogenase (NADP+) (phosphorylating): 112875455, 112899553.
4) D-Glyceraldehyde 3-phosphate <=> Glycerone phosphate (R01015, EC 5.3.1.1). Catalysed by triosephosphate isomerase (TIM): 112881702, 112891697, 112895729.
5) D-Glyceraldehyde 3-phosphate + Glycerone phosphate <=> D-Fructose 1,6-bisphosphate. D-Fructose 1,6-bisphosphate <=> Glycerone phosphate + D-Glyceraldehyde 3-phosphate (R01068, EC 4.1.2.13). Catalysed by fructose-bisphosphate aldolase, class I: 112884678, 112889976, 112891947, 112892934, 112895089, 112902406.
6) D-Fructose 1,6-bisphosphate <=> D-Fructose 6-phosphate. D-Fructose 1,6-bisphosphate + H2O <=> D-Fructose 6-phosphate + Orthophosphate (R00762, EC 3.1.3.11). Catalysed by fructose-1,6-bisphosphatase I: 112876168, 112887037, 112888845, 112892299.
7) D-Fructose 6-phosphate + D-Glyceraldehyde 3-phosphate <=> D-Erythrose 4-phosphate + D-Xylulose 5-phosphate (R01067, EC 2.2.1.1). Catalysed by transketolase: 112888851, 112888853, 112901413.
8) D-Erythrose 4-phosphate + Glycerone phosphate <=> Sedoheptulose 1,7-bisphosphate. Sedoheptulose 1,7-bisphosphate <=> Glycerone phosphate + D-Erythrose 4-phosphate (R01829, EC 4.1.2.13). Catalysed by fructose-bisphosphate aldolase, class I: 112884678, 112889976, 112891947, 112892934, 112895089, 112902406.
9) From the product of step 7: D-Erythrose 4-phosphate + D-Fructose 6-phosphate <=> Sedoheptulose 7-phosphate + D-Glyceraldehyde 3-phosphate. Sedoheptulose 7-phosphate + D-Glyceraldehyde 3-phosphate <=> D-Erythrose 4-phosphate + D-Fructose 6-phosphate (R08575, EC 2.2.1.2). Catalysed by transaldolase: 112894898, 112898468.
10) From the product of step 8: Sedoheptulose 1,7-bisphosphate <=> Sedoheptulose 7-phosphate. Sedoheptulose 1,7-bisphosphate + H2O <=> Sedoheptulose 7-phosphate + Orthophosphate (R01845, EC 3.1.3.37). Catalysed by sedoheptulose-bisphosphatase: 112894742.
11) Sedoheptulose 7-phosphate + D-Glyceraldehyde 3-phosphate <=> D-Ribose 5-phosphate + D-Xylulose 5-phosphate (R01641, EC 2.2.1.1). Catalysed by transketolase: 112888851, 112888853, 112901413.
12) D-Ribose 5-phosphate <=> D-Ribulose 5-phosphate (R01056, EC 5.3.1.6). Catalysed by ribose 5-phosphate isomerase A: 112874590, 112880438, 112884124, 112898937.
13) From the product of step 11: D-Xylulose 5-phosphate <=> D-Ribulose 5-phosphate. D-Ribulose 5-phosphate <=> D-Xylulose 5-phosphate (R01529, EC 5.1.3.1). Catalysed by ribulose-phosphate 3-epimerase: 112874341, 112879825.
14) D-Ribulose 5-phosphate <=> D-Ribulose 1,5-bisphosphate. ATP + D-Ribulose 5-phosphate <=> ADP + D-Ribulose 1,5-bisphosphate (R01523, EC 2.7.1.19). Catalysed by phosphoribulokinase: 112884160, 112899705.

## Reaction sequence 8
1) Acetyl-CoA + Oxaloacetate <=> Citrate. Citrate + CoA <=> Acetyl-CoA + H2O + Oxaloacetate (R00351, EC 2.3.3.1). Catalysed by citrate synthase: 112878748, 112890831.
2) Citrate <=> Isocitrate. Citrate <=> cis-Aconitate + H2O (R01325, EC 4.2.1.3). Catalysed by aconitate hydratase: 112875173, 112881232, 112896475, 112898997. Then: Isocitrate <=> cis-Aconitate + H2O (R01900, EC 4.2.1.3). Catalysed by aconitate hydratase: 112875173, 112881232, 112896475, 112898997. Alternatively: Citrate <=> Isocitrate (R01324, EC 4.2.1.3). Catalysed by aconitate hydratase: 112875173, 112881232, 112896475, 112898997.
3) Isocitrate <=> 2-Oxoglutarate. Isocitrate + NADP+ <=> Oxalosuccinate + NADPH + H+ (R01899, EC 1.1.1.42). Catalysed by isocitrate dehydrogenase: 112884321, 112893385, 112900292. Then: Oxalosuccinate <=> 2-Oxoglutarate + CO2 (R00268, EC 1.1.1.42). Catalysed by isocitrate dehydrogenase: 112884321, 112893385, 112900292. Alternatively: Isocitrate + NADP+ <=> 2-Oxoglutarate + CO2 + NADPH + H+ (R00267, EC 1.1.1.42). Catalysed by isocitrate dehydrogenase: 112884321, 112893385, 112900292. Alternatively: Isocitrate + NAD+ <=> 2-Oxoglutarate + CO2 + NADH + H+ (R00709, EC 1.1.1.41). Catalysed by isocitrate dehydrogenase (NAD+): 112875133, 112893423, 112901476.
4) 2-Oxoglutarate + Enzyme N6-(lipoyl)lysine => [Dihydrolipoyllysine-residue succinyltransferase] S-succinyldihydrolipoyllysine. 2-Oxoglutarate + Thiamin diphosphate <=> 3-Carboxy-1-hydroxypropyl-ThPP + CO2 (R00621, EC 1.2.4.2). Catalysed by 2-oxoglutarate dehydrogenase E1 component: 112881663, 112892451, 112899168, 112899650. Then: 3-Carboxy-1-hydroxypropyl-ThPP + Enzyme N6-(lipoyl)lysine <=> [Dihydrolipoyllysine-residue succinyltransferase] S-succinyldihydrolipoyllysine + Thiamin diphosphate (R03316, EC 1.2.4.2). Catalysed by 2-oxoglutarate dehydrogenase E1 component: 112881663, 112892451, 112899168, 112899650. Alternatively: 2-Oxoglutarate + Enzyme N6-(lipoyl)lysine <=> [Dihydrolipoyllysine-residue succinyltransferase] S-succinyldihydrolipoyllysine + CO2 (R01700, EC 1.2.4.2). Catalysed by 2-oxoglutarate dehydrogenase E1 component: 112881663, 112892451, 112899168, 112899650.
5) [Dihydrolipoyllysine-residue succinyltransferase] S-succinyldihydrolipoyllysine => Succinyl-CoA + Enzyme N6-(dihydrolipoyl)lysine. Succinyl-CoA + Enzyme N6-(dihydrolipoyl)lysine <=> CoA + [Dihydrolipoyllysine-residue succinyltransferase] S-succinyldihydrolipoyllysine (R02570, EC 2.3.1.61). Catalysed by 2-oxoglutarate dehydrogenase E2 component (dihydrolipoamide succinyltransferase): 112878932, 112899756.
6) Enzyme N6-(dihydrolipoyl)lysine <=> Enzyme N6-(lipoyl)lysine. Enzyme N6-(dihydrolipoyl)lysine + NAD+ <=> Enzyme N6-(lipoyl)lysine + NADH + H+ (R07618, EC 1.8.1.4). Catalysed by dihydrolipoyl dehydrogenase: 112885869, 112886312, 112894117, 112895328.
7) Succinyl-CoA <=> Succinate. GTP + Succinate + CoA <=> GDP + Orthophosphate + Succinyl-CoA (R00432, EC 6.2.1.4). Catalysed by succinyl-CoA synthetase alpha subunit: 112880426; succinyl-CoA synthetase beta subunit: 112877575. Alternatively: ITP + Succinate + CoA <=> IDP + Orthophosphate + Succinyl-CoA (R00727, EC 6.2.1.4). Catalysed by succinyl-CoA synthetase alpha subunit: 112880426; succinyl-CoA synthetase beta subunit: 112877575.
8) Succinate <=> Fumarate. Quinone + Succinate <=> Hydroquinone + Fumarate (R02164, EC 1.3.5.1). Catalysed by succinate dehydrogenase (ubiquinone) flavoprotein subunit: 112872570, 112897422; succinate dehydrogenase (ubiquinone) iron-sulfur subunit: 112879299, 112896994; succinate dehydrogenase (ubiquinone) cytochrome b560 subunit: 112878921, 112899739; succinate dehydrogenase (ubiquinone) subunit 4: 112887829.
9) Fumarate <=> (S)-Malate. (S)-Malate <=> Fumarate + H2O (R01082, EC 4.2.1.2). Catalysed by fumarate hydratase, class II: 112877215.
10) (S)-Malate <=> Oxaloacetate. (S)-Malate + NAD+ <=> Oxaloacetate + NADH + H+ (R00342, EC 1.1.1.37). Catalysed by malate dehydrogenase: 112875553, 112900134; malate dehydrogenase: 112876042, 112879442, 112883982, 112886032, 112886445, 112897230.

## Reaction sequence 9
1) Phytyl diphosphate + Homogentisate <=> 2-Methyl-6-phytylquinol. Phytyl diphosphate + Homogentisate <=> 2-Methyl-6-phytylquinol + Diphosphate + CO2 (R07500, EC 2.5.1.115). Catalysed by homogentisate phytyltransferase / homogentisate geranylgeranyltransferase: 112889148, 112890206.
2) 2-Methyl-6-phytylquinol <=> 2,3-Dimethyl-5-phytylquinol. 2-Methyl-6-phytylquinol + S-Adenosyl-L-methionine <=> 2,3-Dimethyl-5-phytylquinol + S-Adenosyl-L-homocysteine (R07501, EC 2.1.1.295). Catalysed by MPBQ/MSBQ methyltransferase: 112884253.
3) 2,3-Dimethyl-5-phytylquinol <=> gamma-Tocopherol (R07502, EC 5.5.1.24). Catalysed by tocopherol cyclase: 112886331.
4) gamma-Tocopherol <=> alpha-Tocopherol. S-Adenosyl-L-methionine + gamma-Tocopherol <=> S-Adenosyl-L-homocysteine + alpha-Tocopherol (R07236, EC 2.1.1.95). Catalysed by tocopherol O-methyltransferase: 112881382.
5) From the product of step 1: 2-Methyl-6-phytylquinol <=> delta-Tocopherol (R07503, EC 5.5.1.24). Catalysed by tocopherol cyclase: 112886331.
6) delta-Tocopherol <=> beta-Tocopherol. delta-Tocopherol + S-Adenosyl-L-methionine <=> beta-Tocopherol + S-Adenosyl-L-homocysteine (R07504, EC 2.1.1.95). Catalysed by tocopherol O-methyltransferase: 112881382.
7) From the substrate of step 1: Geranylgeranyl diphosphate + Homogentisate <=> 6-Geranylgeranyl-2-methylbenzene-1,4-diol. Geranylgeranyl diphosphate + Homogentisate <=> Diphosphate + 6-Geranylgeranyl-2-methylbenzene-1,4-diol + CO2 (R10708, EC 2.5.1.116). Catalysed by homogentisate phytyltransferase / homogentisate geranylgeranyltransferase: 112889148, 112890206.
8) 6-Geranylgeranyl-2-methylbenzene-1,4-diol <=> 6-Geranylgeranyl-2,3-dimethylbenzene-1,4-diol. S-Adenosyl-L-methionine + 6-Geranylgeranyl-2-methylbenzene-1,4-diol <=> S-Adenosyl-L-homocysteine + 6-Geranylgeranyl-2,3-dimethylbenzene-1,4-diol (R10710, EC 2.1.1.295). Catalysed by MPBQ/MSBQ methyltransferase: 112884253.
9) 6-Geranylgeranyl-2,3-dimethylbenzene-1,4-diol <=> gamma-Tocotrienol. gamma-Tocotrienol <=> 6-Geranylgeranyl-2,3-dimethylbenzene-1,4-diol (R10624, EC 5.5.1.24). Catalysed by tocopherol cyclase: 112886331.
10) gamma-Tocotrienol <=> alpha-Tocotrienol. S-Adenosyl-L-methionine + gamma-Tocotrienol <=> S-Adenosyl-L-homocysteine + alpha-Tocotrienol (R10491, EC 2.1.1.95). Catalysed by tocopherol O-methyltransferase: 112881382.
11) From the product of step 7: 6-Geranylgeranyl-2-methylbenzene-1,4-diol <=> delta-Tocotrienol. delta-Tocotrienol <=> 6-Geranylgeranyl-2-methylbenzene-1,4-diol (R10623, EC 5.5.1.24). Catalysed by tocopherol cyclase: 112886331.
12) delta-Tocotrienol <=> beta-Tocotrienol. S-Adenosyl-L-methionine + delta-Tocotrienol <=> S-Adenosyl-L-homocysteine + beta-Tocotrienol (R10492, EC 2.1.1.95). Catalysed by tocopherol O-methyltransferase: 112881382.

## Reaction sequence 10 (genes listed for only part of it)
1) GTP <=> Formamidopyrimidine nucleoside triphosphate. GTP + H2O <=> Formamidopyrimidine nucleoside triphosphate (R00428, EC 3.5.4.16). Catalysed by GTP cyclohydrolase IA: 112899397.
2) Formamidopyrimidine nucleoside triphosphate <=> 2,5-Diaminopyrimidine nucleoside triphosphate. Formamidopyrimidine nucleoside triphosphate + H2O <=> 2,5-Diaminopyrimidine nucleoside triphosphate + Formate (R05046, EC 3.5.4.16). Catalysed by GTP cyclohydrolase IA: 112899397.
3) 2,5-Diaminopyrimidine nucleoside triphosphate <=> 2,5-Diamino-6-(5'-triphosphoryl-3',4'-trihydroxy-2'-oxopentyl)-amino-4-oxopyrimidine (R05048, EC 3.5.4.16). Catalysed by GTP cyclohydrolase IA: 112899397.
4) 2,5-Diamino-6-(5'-triphosphoryl-3',4'-trihydroxy-2'-oxopentyl)-amino-4-oxopyrimidine <=> 7,8-Dihydroneopterin 3'-triphosphate. 7,8-Dihydroneopterin 3'-triphosphate + H2O <=> 2,5-Diamino-6-(5'-triphosphoryl-3',4'-trihydroxy-2'-oxopentyl)-amino-4-oxopyrimidine (R04639, EC 3.5.4.16). Catalysed by GTP cyclohydrolase IA: 112899397.
5) 7,8-Dihydroneopterin 3'-triphosphate <=> Dihydroneopterin phosphate. Reaction R04638. No gene is listed for this step.
6) Dihydroneopterin phosphate <=> 7,8-Dihydroneopterin. Reaction R04621. No gene is listed for this step.
- Alternative to steps 5-6: 7,8-Dihydroneopterin 3'-triphosphate <=> 7,8-Dihydroneopterin. 7,8-Dihydroneopterin 3'-triphosphate + 3 H2O <=> 7,8-Dihydroneopterin + 3 Orthophosphate (R04620, EC 3.1.3.1). Catalysed by alkaline phosphatase D: 112890045.
7) 7,8-Dihydroneopterin <=> 6-(Hydroxymethyl)-7,8-dihydropterin. 7,8-Dihydroneopterin <=> Glycolaldehyde + 6-(Hydroxymethyl)-7,8-dihydropterin (R03504, EC 4.1.2.25). Catalysed by 7,8-dihydroneopterin aldolase/epimerase/oxygenase: 112882041, 112897079.
8) 6-(Hydroxymethyl)-7,8-dihydropterin <=> 6-Hydroxymethyl-7,8-dihydropterin diphosphate. ATP + 6-(Hydroxymethyl)-7,8-dihydropterin <=> AMP + 6-Hydroxymethyl-7,8-dihydropterin diphosphate (R03503, EC 2.7.6.3). Catalysed by 2-amino-4-hydroxy-6-hydroxymethyldihydropteridine diphosphokinase / dihydropteroate synthase: 112895187.
9) From the product of step 7: 6-(Hydroxymethyl)-7,8-dihydropterin <=> Dihydropteroate. 6-(Hydroxymethyl)-7,8-dihydropterin + 4-Aminobenzoate <=> Dihydropteroate + H2O (R03066, EC 2.5.1.15). Catalysed by 2-amino-4-hydroxy-6-hydroxymethyldihydropteridine diphosphokinase / dihydropteroate synthase: 112895187.
10) From the product of step 8: 6-Hydroxymethyl-7,8-dihydropterin diphosphate <=> Dihydropteroate. 6-Hydroxymethyl-7,8-dihydropterin diphosphate + 4-Aminobenzoate <=> Diphosphate + Dihydropteroate (R03067, EC 2.5.1.15). Catalysed by 2-amino-4-hydroxy-6-hydroxymethyldihydropteridine diphosphokinase / dihydropteroate synthase: 112895187.
11) Dihydropteroate <=> Dihydrofolate. ATP + Dihydropteroate + L-Glutamate <=> ADP + Orthophosphate + Dihydrofolate (R02237, EC 6.3.2.12, 6.3.2.17). Catalysed by folylpolyglutamate synthase: 112875648, 112876300; dihydrofolate synthase: 112879511.
12) Dihydrofolate <=> Tetrahydrofolate. Tetrahydrofolate + NAD+ <=> Dihydrofolate + NADH + H+ (R00936, EC 1.5.1.3). Catalysed by dihydrofolate reductase / thymidylate synthase: 112902480. Alternatively: Tetrahydrofolate + NADP+ <=> Dihydrofolate + NADPH + H+ (R00939, EC 1.5.1.3). Catalysed by dihydrofolate reductase / thymidylate synthase: 112902480.

## Reaction sequence 11
1) beta-D-Glucose 6-phosphate <=> D-Glucono-1,5-lactone 6-phosphate. beta-D-Glucose 6-phosphate + NADP+ <=> D-Glucono-1,5-lactone 6-phosphate + NADPH + H+ (R02736, EC 1.1.1.363, 1.1.1.49). Catalysed by glucose-6-phosphate 1-dehydrogenase: 112872641, 112874514, 112892286, 112899472, 112899672. Alternatively: beta-D-Glucose 6-phosphate + NAD+ <=> D-Glucono-1,5-lactone 6-phosphate + NADH + H+ (R10907, EC 1.1.1.363). Catalysed by glucose-6-phosphate 1-dehydrogenase: 112872641, 112874514, 112892286, 112899472, 112899672.
2) D-Glucono-1,5-lactone 6-phosphate <=> 6-Phospho-D-gluconate. D-Glucono-1,5-lactone 6-phosphate + H2O <=> 6-Phospho-D-gluconate (R02035, EC 3.1.1.31). Catalysed by 6-phosphogluconolactonase: 112874060, 112881814, 112883361, 112897615.
3) 6-Phospho-D-gluconate <=> D-Ribulose 5-phosphate. 6-Phospho-D-gluconate + NADP+ <=> D-Ribulose 5-phosphate + CO2 + NADPH + H+ (R01528, EC 1.1.1.44). Catalysed by 6-phosphogluconate dehydrogenase: 112889205, 112894186, 112902525. Alternatively: 6-Phospho-D-gluconate + NAD+ <=> D-Ribulose 5-phosphate + CO2 + NADH + H+ (R10221, EC 1.1.1.343). Catalysed by 6-phosphogluconate dehydrogenase: 112889205, 112894186, 112902525.
4) D-Ribulose 5-phosphate <=> D-Xylulose 5-phosphate. Reaction R01529 (112874341, 112879825), as in step 13 of reaction sequence 7.
5) From the product of step 3: D-Ribulose 5-phosphate <=> D-Ribose 5-phosphate. Reaction R01056 (112874590, 112880438, 112884124, 112898937), as in step 12 of reaction sequence 7.
6) D-Ribose 5-phosphate + D-Xylulose 5-phosphate <=> Sedoheptulose 7-phosphate + D-Glyceraldehyde 3-phosphate. Reaction R01641 (112888851, 112888853, 112901413), as in step 11 of reaction sequence 7.
7) Sedoheptulose 7-phosphate + D-Glyceraldehyde 3-phosphate <=> D-Erythrose 4-phosphate + D-Fructose 6-phosphate. Reaction R08575 (112894898, 112898468), as in step 9 of reaction sequence 7.
8) D-Erythrose 4-phosphate + D-Xylulose 5-phosphate <=> D-Fructose 6-phosphate + D-Glyceraldehyde 3-phosphate. Reaction R01067 (112888851, 112888853, 112901413), as in step 7 of reaction sequence 7.
9) D-Fructose 6-phosphate <=> alpha-D-Glucose 6-phosphate. alpha-D-Glucose 6-phosphate <=> D-Fructose 6-phosphate (R13199, EC 5.3.1.9). Catalysed by glucose-6-phosphate isomerase: 112878084, 112883059.
10) alpha-D-Glucose 6-phosphate <=> beta-D-Glucose 6-phosphate (R02739, EC 5.1.3.15, 5.3.1.9). Catalysed by glucose-6-phosphate 1-epimerase: 112881872, 112883541, 112885813, 112895922, 112896997, 112899041, 112901017; glucose-6-phosphate isomerase: 112878084, 112883059.

## Reaction sequence 12
1) Pyruvate <=> (S)-2-Acetolactate. (S)-2-Acetolactate + CO2 <=> 2 Pyruvate (R00226, EC 2.2.1.6). Catalysed by acetolactate synthase I/II/III large subunit: 112881465; acetolactate synthase I/III small subunit: 112892295, 112902844.
2) (S)-2-Acetolactate <=> 3-Hydroxy-3-methyl-2-oxobutanoic acid (R05071, EC 1.1.1.86). Catalysed by ketol-acid reductoisomerase: 112886132, 112894611.
3) 3-Hydroxy-3-methyl-2-oxobutanoic acid => (R)-2,3-Dihydroxy-3-methylbutanoate. (R)-2,3-Dihydroxy-3-methylbutanoate + NADP+ <=> 3-Hydroxy-3-methyl-2-oxobutanoic acid + NADPH + H+ (R04440, EC 1.1.1.86). Catalysed by ketol-acid reductoisomerase: 112886132, 112894611.
- Alternative to steps 2-3: (S)-2-Acetolactate => (R)-2,3-Dihydroxy-3-methylbutanoate. (R)-2,3-Dihydroxy-3-methylbutanoate + NADP+ <=> (S)-2-Acetolactate + NADPH + H+ (R04439, EC 1.1.1.86). Catalysed by ketol-acid reductoisomerase: 112886132, 112894611.
4) (R)-2,3-Dihydroxy-3-methylbutanoate <=> 3-Methyl-2-oxobutanoic acid. (R)-2,3-Dihydroxy-3-methylbutanoate <=> 3-Methyl-2-oxobutanoic acid + H2O (R04441, EC 4.2.1.9). Catalysed by dihydroxy-acid dehydratase: 112896182.
5) 3-Methyl-2-oxobutanoic acid <=> L-Valine. L-Valine + 2-Oxoglutarate <=> 3-Methyl-2-oxobutanoic acid + L-Glutamate (R01214, EC 2.6.1.42). Catalysed by branched-chain amino acid aminotransferase: 112872594, 112874239, 112878162, 112901472.
6) New starting compound: 2-Oxobutanoate <=> (S)-2-Aceto-2-hydroxybutanoate. Pyruvate + 2-Oxobutanoate <=> (S)-2-Aceto-2-hydroxybutanoate + CO2 (R08648, EC 2.2.1.6). Catalysed by acetolactate synthase I/II/III large subunit: 112881465; acetolactate synthase I/III small subunit: 112892295, 112902844.
7) (S)-2-Aceto-2-hydroxybutanoate <=> (R)-3-Hydroxy-3-methyl-2-oxopentanoate (R05069, EC 1.1.1.86). Catalysed by ketol-acid reductoisomerase: 112886132, 112894611.
8) (R)-3-Hydroxy-3-methyl-2-oxopentanoate => (R)-2,3-Dihydroxy-3-methylpentanoate. (R)-2,3-Dihydroxy-3-methylpentanoate + NADP+ <=> (R)-3-Hydroxy-3-methyl-2-oxopentanoate + NADPH + H+ (R05068, EC 1.1.1.86). Catalysed by ketol-acid reductoisomerase: 112886132, 112894611.
9) (R)-2,3-Dihydroxy-3-methylpentanoate <=> (S)-3-Methyl-2-oxopentanoic acid. (R)-2,3-Dihydroxy-3-methylpentanoate <=> (S)-3-Methyl-2-oxopentanoic acid + H2O (R05070, EC 4.2.1.9). Catalysed by dihydroxy-acid dehydratase: 112896182.
10) (S)-3-Methyl-2-oxopentanoic acid <=> L-Isoleucine. L-Isoleucine + 2-Oxoglutarate <=> (S)-3-Methyl-2-oxopentanoic acid + L-Glutamate (R02199, EC 2.6.1.42). Catalysed by branched-chain amino acid aminotransferase: 112872594, 112874239, 112878162, 112901472.

## Reaction sequence 13
1) alpha-D-Glucose <=> alpha-D-Glucose 6-phosphate. ATP + alpha-D-Glucose <=> ADP + alpha-D-Glucose 6-phosphate (R01786, EC 2.7.1.1). Catalysed by hexokinase: 112884127, 112887163, 112887914, 112892322, 112893194, 112893294, 112895612.
2) alpha-D-Glucose 6-phosphate <=> D-Fructose 6-phosphate. Reaction R13199 (112878084, 112883059), as in step 9 of reaction sequence 11.
3) D-Fructose 6-phosphate <=> D-Fructose 1,6-bisphosphate. ATP + D-Fructose 6-phosphate <=> ADP + D-Fructose 1,6-bisphosphate (R00756, EC 2.7.1.11). Catalysed by 6-phosphofructokinase 1: 112875464, 112883359, 112886841, 112887867, 112889000, 112891690, 112893212, 112896320, 112901556.
4) D-Fructose 1,6-bisphosphate <=> Glycerone phosphate + D-Glyceraldehyde 3-phosphate. Reaction R01068 (112884678, 112889976, 112891947, 112892934, 112895089, 112902406), as in step 5 of reaction sequence 7.
5) Glycerone phosphate <=> D-Glyceraldehyde 3-phosphate. Reaction R01015 (112881702, 112891697, 112895729), as in step 4 of reaction sequence 7.
6) D-Glyceraldehyde 3-phosphate <=> 3-Phospho-D-glyceroyl phosphate. Reaction R01061 (112889037, 112892185, 112894496, 112894521, 112896606, 112896623, 112901018, 112902454), as in step 3 of reaction sequence 7. Alternatively: Reaction R01063 (112875455, 112899553), as in step 3 of reaction sequence 7.
7) 3-Phospho-D-glyceroyl phosphate <=> 3-Phospho-D-glycerate. Reaction R01512 (112875205, 112878750, 112884972, 112890173), as in step 2 of reaction sequence 7.
8) 3-Phospho-D-glycerate <=> 2-Phospho-D-glycerate. 2-Phospho-D-glycerate <=> 3-Phospho-D-glycerate (R01518, EC 5.4.2.11, 5.4.2.12). Catalysed by 2,3-bisphosphoglycerate-dependent phosphoglycerate mutase: 112889636, 112897130; 2,3-bisphosphoglycerate-independent phosphoglycerate mutase: 112874328, 112892205, 112900490; 2,3-bisphosphoglycerate-dependent phosphoglycerate mutase: 112897327.
9) 2-Phospho-D-glycerate <=> Phosphoenolpyruvate. 2-Phospho-D-glycerate <=> Phosphoenolpyruvate + H2O (R00658, EC 4.2.1.11). Catalysed by enolase 1/2/3: 112874256, 112879603, 112884969, 112888421, 112888422.
10) Phosphoenolpyruvate <=> Pyruvate. ATP + Pyruvate <=> ADP + Phosphoenolpyruvate (R00200, EC 2.7.1.40). Catalysed by pyruvate kinase: 112874181, 112877339, 112878050, 112878073, 112880168, 112883364, 112884909, 112895124, 112899633, 112902345, 112902419.

## Reaction sequence 14 (genes listed for only part of it)
1) Geranylgeranyl diphosphate <=> Prephytoene diphosphate. 2 Geranylgeranyl diphosphate <=> Diphosphate + Prephytoene diphosphate (R02065, EC 2.5.1.32). Catalysed by 15-cis-phytoene synthase: 112880385, 112884995, 112889396.
2) Prephytoene diphosphate <=> 15-cis-Phytoene. Prephytoene diphosphate <=> Diphosphate + 15-cis-Phytoene (R04218, EC 2.5.1.32). Catalysed by 15-cis-phytoene synthase: 112880385, 112884995, 112889396.
3) 15-cis-Phytoene <=> 15,9'-dicis-Phytofluene. 15-cis-Phytoene + Plastoquinone <=> 15,9'-dicis-Phytofluene + Plastoquinol (R09653, EC 1.3.5.5). Catalysed by 15-cis-phytoene desaturase: 112878203.
4) 15,9'-dicis-Phytofluene <=> 9,15,9'-tricis-zeta-Carotene. 15,9'-dicis-Phytofluene + Plastoquinone <=> 9,15,9'-tricis-zeta-Carotene + Plastoquinol (R09654, EC 1.3.5.5). Catalysed by 15-cis-phytoene desaturase: 112878203.
5) 9,15,9'-tricis-zeta-Carotene <=> 9,9'-dicis-zeta-Carotene (R09655, EC 5.2.1.12). Catalysed by zeta-carotene isomerase: 112887978.
6) 9,9'-dicis-zeta-Carotene <=> 7,9,9'-tricis-Neurosporene. 9,9'-dicis-zeta-Carotene + Quinone <=> 7,9,9'-tricis-Neurosporene + Hydroquinone (R09656, EC 1.3.5.6). Catalysed by zeta-carotene desaturase: 112879845.
7) 7,9,9'-tricis-Neurosporene <=> 7,9,7',9'-tetracis-Lycopene. 7,9,9'-tricis-Neurosporene + Quinone <=> 7,9,7',9'-tetracis-Lycopene + Hydroquinone (R09658, EC 1.3.5.6). Catalysed by zeta-carotene desaturase: 112879845.
8) 7,9,7',9'-tetracis-Lycopene <=> Lycopene (R07512, EC 5.2.1.13). Catalysed by prolycopene isomerase: 112903068.
9) From the product of step 2: 15-cis-Phytoene <=> all-trans-Phytofluene. Reaction R09692. No gene is listed for this step.
10) all-trans-Phytofluene <=> all-trans-zeta-Carotene. all-trans-Phytofluene + Acceptor <=> all-trans-zeta-Carotene + Reduced acceptor (R04787, EC 1.3.5.5). Catalysed by 15-cis-phytoene desaturase: 112878203.
11) all-trans-zeta-Carotene <=> all-trans-Neurosporene. all-trans-zeta-Carotene + Reduced acceptor + Oxygen <=> all-trans-Neurosporene + 2 H2O + Acceptor (R04798, EC 1.3.5.6). Catalysed by zeta-carotene desaturase: 112879845.
12) all-trans-Neurosporene <=> Lycopene. all-trans-Neurosporene + Reduced acceptor + Oxygen <=> Lycopene + Acceptor + 2 H2O (R04800, EC 1.3.5.6). Catalysed by zeta-carotene desaturase: 112879845.

## Reaction sequence 15
1) D-Ribulose 1,5-bisphosphate <=> 2-Phosphoglycolate + 3-Phospho-D-glycerate. D-Ribulose 1,5-bisphosphate + Oxygen <=> 3-Phospho-D-glycerate + 2-Phosphoglycolate (R03140, EC 4.1.1.39). Catalysed by ribulose-bisphosphate carboxylase large chain: 112902360; ribulose-bisphosphate carboxylase small chain: 112883790, 112883792, 112884337, 112886942, 112886960, 112888010.
2) 2-Phosphoglycolate <=> Glycolate. 2-Phosphoglycolate + H2O <=> Glycolate + Orthophosphate (R01334, EC 3.1.3.18). Catalysed by phosphoglycolate phosphatase: 112883234, 112899704.
3) Glycolate + Oxygen <=> Glyoxylate + Hydrogen peroxide (R00475, EC 1.1.3.15). Catalysed by (S)-2-hydroxy-acid oxidase: 112875342, 112880057, 112880573, 112899466, 112899467, 112901535.
4) Hydrogen peroxide => Oxygen. 2 Hydrogen peroxide <=> Oxygen + 2 H2O (R00009, EC 1.11.1.6). Catalysed by catalase: 112875070, 112887553, 112889320.
5) From the product of step 3: Glyoxylate + L-Glutamate <=> 2-Oxoglutarate + Glycine. Glycine + 2-Oxoglutarate <=> Glyoxylate + L-Glutamate (R00372, EC 2.6.1.4, 2.6.1.44). Catalysed by alanine-glyoxylate transaminase / (R)-3-amino-2-methylpropionate-pyruvate transaminase: 112872622, 112877983, 112884662; alanine-glyoxylate transaminase / serine-glyoxylate transaminase / serine-pyruvate transaminase: 112896728; glutamate--glyoxylate aminotransferase: 112882121.
- Alternative to step 5: Glyoxylate <=> Glycine. L-Alanine + Glyoxylate <=> Pyruvate + Glycine (R00369, EC 2.6.1.44). Catalysed by alanine-glyoxylate transaminase / (R)-3-amino-2-methylpropionate-pyruvate transaminase: 112872622, 112877983, 112884662; alanine-glyoxylate transaminase / serine-glyoxylate transaminase / serine-pyruvate transaminase: 112896728; glutamate--glyoxylate aminotransferase: 112882121.
6) Glycine <=> L-Serine. 5,10-Methylenetetrahydrofolate + Glycine + H2O <=> Tetrahydrofolate + L-Serine (R00945, EC 2.1.2.1). Catalysed by glycine hydroxymethyltransferase: 112876228, 112886237, 112891548, 112893015, 112902407.
7) L-Serine + Glyoxylate <=> Hydroxypyruvate + Glycine (R00588, EC 2.6.1.45). Catalysed by alanine-glyoxylate transaminase / serine-glyoxylate transaminase / serine-pyruvate transaminase: 112896728.
8) Hydroxypyruvate <=> D-Glycerate. D-Glycerate + NAD+ <=> Hydroxypyruvate + NADH + H+ (R01388, EC 1.1.1.29, 1.1.1.81). Catalysed by glycerate dehydrogenase: 112899994; glyoxylate/hydroxypyruvate reductase: 112899402, 112899404, 112900032, 112901519. Alternatively: D-Glycerate + NADP+ <=> Hydroxypyruvate + NADPH + H+ (R01392, EC 1.1.1.79, 1.1.1.81). Catalysed by glyoxylate/hydroxypyruvate reductase: 112899402, 112899404, 112900032, 112901519; glyoxylate/succinic semialdehyde reductase: 112892255, 112892526.
9) D-Glycerate <=> 3-Phospho-D-glycerate. ATP + D-Glycerate <=> ADP + 3-Phospho-D-glycerate (R01514, EC 2.7.1.31). Catalysed by D-glycerate 3-kinase: 112895596.
10) From the product of step 7: Glycine <=> Ammonia. Glycine + Tetrahydrofolate + NAD+ <=> 5,10-Methylenetetrahydrofolate + Ammonia + CO2 + NADH + H+ (R01221, EC 1.4.1.27). Catalysed by glycine cleavage system P protein (glycine dehydrogenase): 112892290; dihydrolipoyl dehydrogenase: 112885869, 112886312, 112894117, 112895328; glycine cleavage system T protein (aminomethyltransferase): 112899465; glycine cleavage system H protein: 112883855.

## Reaction sequence 16 (genes listed for only part of it)
1) 5-Phospho-alpha-D-ribose 1-diphosphate + L-Glutamine <=> 5-Phosphoribosylamine. 5-Phosphoribosylamine + Diphosphate + L-Glutamate <=> L-Glutamine + 5-Phospho-alpha-D-ribose 1-diphosphate + H2O (R01072, EC 2.4.2.14). Catalysed by amidophosphoribosyltransferase: 112886223, 112893445.
2) 5-Phosphoribosylamine <=> 5'-Phosphoribosylglycinamide. ATP + 5-Phosphoribosylamine + Glycine <=> ADP + Orthophosphate + 5'-Phosphoribosylglycinamide (R04144, EC 6.3.4.13). Catalysed by phosphoribosylamine---glycine ligase: 112884151, 112903041.
3) 5'-Phosphoribosylglycinamide <=> 5'-Phosphoribosyl-N-formylglycinamide. 10-Formyltetrahydrofolate + 5'-Phosphoribosylglycinamide <=> Tetrahydrofolate + 5'-Phosphoribosyl-N-formylglycinamide (R04325, EC 2.1.2.2). Catalysed by phosphoribosylglycinamide formyltransferase: 112900225.
4) 5'-Phosphoribosyl-N-formylglycinamide <=> 2-(Formamido)-N1-(5'-phosphoribosyl)acetamidine. ATP + 5'-Phosphoribosyl-N-formylglycinamide + L-Glutamine + H2O <=> ADP + Orthophosphate + 2-(Formamido)-N1-(5'-phosphoribosyl)acetamidine + L-Glutamate (R04463, EC 6.3.5.3). Catalysed by phosphoribosylformylglycinamidine synthase: 112873807, 112892173.
5) 2-(Formamido)-N1-(5'-phosphoribosyl)acetamidine <=> Aminoimidazole ribotide. ATP + 2-(Formamido)-N1-(5'-phosphoribosyl)acetamidine <=> ADP + Orthophosphate + Aminoimidazole ribotide (R04208, EC 6.3.3.1). Catalysed by phosphoribosylformylglycinamidine cyclo-ligase: 112883968.
6) Aminoimidazole ribotide <=> 5-Carboxyamino-1-(5-phospho-D-ribosyl)imidazole. Reaction R07404. No gene is listed for this step.

The pathway described above: Metabolic pathways - Panicum hallii (Hall's panicgrass)
KEGG pathway phai01100
